One subsystem of 698955.3 (emmamglass/Gardnerella_Pangenome), a genome-scale metabolic model of Gardnerella vaginalis 55152: 5 reactions and 6 genes.
The model file names no subsystems; reactions are grouped by the subsystem or pathway that their identifiers have in BiGG, VMH, KEGG or MetaCyc, so a group may be only a fragment of its pathway.
Gene identifiers with a prefix, such as gvh:HMPREF9231_0845, appear to be sequence matches in KEGG and can belong to other species.

- 2-Hydroxybutyrate + NAD ⇌ 2-Oxobutyrate + NADH + H+ in the cytosol. 2-Hydroxybutyrate:NAD+ oxidoreductase (EC 1.1.1.27), encoded by gvh:HMPREF9231_0845 or gvg:HMPREF0421_20527.
- CoA + 2-Oxobutyrate ⇌ Formate + Propionyl-CoA in the cytosol. 2-Oxobutanoate formate lyase (EC 2.3.1.-, 2.3.1.54), encoded by gvg:HMPREF0421_20633.
- Phosphate + Propionyl-CoA ⇌ Propionyl phosphate + CoA in the cytosol. PTAALT-RXN (EC 2.3.1.-, 2.3.1.222, 2.3.1.8), encoded by gvh:HMPREF9231_0975.
- Propionate + ATP ⇌ ADP + Propionyl phosphate in the cytosol. ATP:propanoate phosphotransferase (EC 2.7.2.1, 2.7.2.15), encoded by gvh:HMPREF9231_0976.
- 1,2-Propanediol + NAD ⇌ NADH + H+ + L-Lactaldehyde in the cytosol. Propane-1,2-diol:NAD+ oxidoreductase (EC 1.1.1.77), encoded by gvh:HMPREF9231_0868.

Subsystem: Propanoate metabolism